One subsystem of GCF_001423055 (apachecolab/GEM-Generation-Pipeline), a genome-scale metabolic model of an organism or community that the file does not name: 3 reactions and 2 genes.
The model file names no subsystems; reactions are grouped by the subsystem or pathway that their identifiers have in BiGG, VMH, KEGG or MetaCyc, so a group may be only a fragment of its pathway.

1. Myo Inositol 1 phosphate synthase, EC 5.5.1.4
   D-Glucose 6-phosphate => 1D-myo-Inositol 1-phosphate  (cytosol)
   Genes: WP_055793897.1

2. 1D-myo-inositol-3-phosphate lyase (isomerizing), EC 5.5.1.4
   D-Glucose 6-phosphate <=> 1D-myo-Inositol 3-phosphate  (cytosol)

3. 1D-myo-Inositol 3-phosphate phosphohydrolase, EC 3.1.3.25
   H2O + 1D-myo-Inositol 3-phosphate => Myo-Inositol + Phosphate  (cytosol)
   Genes: WP_055790548.1

Subsystem: Inositol phosphate metabolism